A KEGG organism pathway
Organism: Sinorhizobium meliloti 2011 (Prokaryotes > Bacteria > Alphaproteobacteria > Sinorhizobium)
The steps and any description are KEGG's general ones. This genome's genes are matched to them by orthology.

## Reaction sequence 1
(1) Phosphoenolpyruvate + D-Erythrose 4-phosphate => 2-Dehydro-3-deoxy-D-arabino-heptonate 7-phosphate. Phosphoenolpyruvate + D-Erythrose 4-phosphate + H2O <=> 2-Dehydro-3-deoxy-D-arabino-heptonate 7-phosphate + Orthophosphate (R01826, EC 2.5.1.54). Catalysed by 3-deoxy-7-phosphoheptulonate synthase: aroF (SM2011_c00155).
(2) 2-Dehydro-3-deoxy-D-arabino-heptonate 7-phosphate => 3-Dehydroquinate. 2-Dehydro-3-deoxy-D-arabino-heptonate 7-phosphate <=> 3-Dehydroquinate + Orthophosphate (R03083, EC 4.2.3.4). Catalysed by 3-dehydroquinate synthase: aroB (SM2011_c00696).
(3) 3-Dehydroquinate <=> 3-Dehydroshikimate. 3-Dehydroquinate <=> 3-Dehydroshikimate + H2O (R03084, EC 4.2.1.10). Catalysed by 3-dehydroquinate dehydratase II: aroQ (SM2011_c01343).
(4) 3-Dehydroshikimate <=> Shikimate. Shikimate + NADP+ <=> 3-Dehydroshikimate + NADPH + H+ (R02413, EC 1.1.1.25). Catalysed by shikimate dehydrogenase: aroE1 (SM2011_c02791).
(5) Shikimate => Shikimate 3-phosphate. ATP + Shikimate <=> ADP + Shikimate 3-phosphate (R02412, EC 2.7.1.71). Catalysed by shikimate kinase: aroK (SM2011_c00695).
(6) Shikimate 3-phosphate <=> 5-O-(1-Carboxyvinyl)-3-phosphoshikimate. Phosphoenolpyruvate + Shikimate 3-phosphate <=> Orthophosphate + 5-O-(1-Carboxyvinyl)-3-phosphoshikimate (R03460, EC 2.5.1.19). Catalysed by 3-phosphoshikimate 1-carboxyvinyltransferase: aroA (SM2011_c00333).
(7) 5-O-(1-Carboxyvinyl)-3-phosphoshikimate => Chorismate. 5-O-(1-Carboxyvinyl)-3-phosphoshikimate <=> Chorismate + Orthophosphate (R01714, EC 4.2.3.5). Catalysed by chorismate synthase: aroC (SM2011_c00007).

## Reaction sequence 2
(1) Chorismate => Anthranilate. Chorismate + Ammonia <=> Anthranilate + Pyruvate + H2O (R00985, EC 4.1.3.27). Catalysed by anthranilate synthase: trpE (SM2011_c02725). Alternatively: Chorismate + L-Glutamine <=> Anthranilate + Pyruvate + L-Glutamate (R00986, EC 4.1.3.27). Catalysed by anthranilate synthase: trpE.
(2) Anthranilate <=> N-(5-Phospho-D-ribosyl)anthranilate. N-(5-Phospho-D-ribosyl)anthranilate + Diphosphate <=> Anthranilate + 5-Phospho-alpha-D-ribose 1-diphosphate (R01073, EC 2.4.2.18). Catalysed by anthranilate phosphoribosyltransferase: trpD (SM2011_c00235).
(3) N-(5-Phospho-D-ribosyl)anthranilate <=> 1-(2-Carboxyphenylamino)-1-deoxy-D-ribulose 5-phosphate (R03509, EC 5.3.1.24). Catalysed by phosphoribosylanthranilate isomerase: trpF (SM2011_c02767).
(4) 1-(2-Carboxyphenylamino)-1-deoxy-D-ribulose 5-phosphate <=> Indoleglycerol phosphate. 1-(2-Carboxyphenylamino)-1-deoxy-D-ribulose 5-phosphate <=> Indoleglycerol phosphate + CO2 + H2O (R03508, EC 4.1.1.48). Catalysed by indole-3-glycerol phosphate synthase: trpC (SM2011_c00236).
(5) Indoleglycerol phosphate <=> L-Tryptophan. L-Serine + Indoleglycerol phosphate <=> L-Tryptophan + D-Glyceraldehyde 3-phosphate + H2O (R02722, EC 4.2.1.20). Catalysed by tryptophan synthase alpha chain: trpA (SM2011_c02765); tryptophan synthase beta chain: trpB (SM2011_c02766).

## Reaction sequence 3
(1) Chorismate <=> Prephenate (R01715, EC 5.4.99.5). Catalysed by chorismate mutase: pheAa (SM2011_c03858).
(2) Prephenate => Phenylpyruvate. Prephenate <=> Phenylpyruvate + H2O + CO2 (R01373, EC 4.2.1.51). Catalysed by prephenate dehydratase: pheA (SM2011_c02899).
(3) Phenylpyruvate <=> L-Phenylalanine. L-Phenylalanine + 2-Oxoglutarate <=> Phenylpyruvate + L-Glutamate (R00694, EC 2.6.1.1, 2.6.1.57, 2.6.1.9). Catalysed by aspartate aminotransferase: aatB (SM2011_c04386), aatA (SM2011_c01578); histidinol-phosphate aminotransferase: hisC4 (SM2011_c02393), hisC2 (SM2011_c03885), hisC3 (SM2011_a0387), hisC1 (SM2011_c00710); aromatic-amino-acid transaminase: SM2011_c00387.

## Reaction sequence 4
(1) Chorismate <=> Prephenate. Reaction R01715 (pheAa), as in step 1 of reaction sequence 3.
(2) Prephenate => L-Arogenate. Oxaloacetate + L-Arogenate <=> L-Aspartate + Prephenate (R01731, EC 2.6.1.57). Catalysed by aromatic-amino-acid transaminase: SM2011_c00387.
(3) L-Arogenate => L-Tyrosine. L-Arogenate + NAD+ <=> L-Tyrosine + CO2 + NADH + H+ (R00732, EC 1.3.1.43). Catalysed by cyclohexadieny/prephenate dehydrogenase: tyrC (SM2011_c00711).

## Reaction sequence 5
(1) Chorismate <=> Prephenate. Reaction R01715 (pheAa), as in step 1 of reaction sequence 3.
(2) Prephenate <=> 3-(4-Hydroxyphenyl)pyruvate. Prephenate + NAD+ <=> 3-(4-Hydroxyphenyl)pyruvate + CO2 + NADH + H+ (R01728, EC 1.3.1.12). Catalysed by cyclohexadieny/prephenate dehydrogenase: tyrC.
(3) 3-(4-Hydroxyphenyl)pyruvate <=> L-Tyrosine. L-Tyrosine + 2-Oxoglutarate <=> 3-(4-Hydroxyphenyl)pyruvate + L-Glutamate (R00734, EC 2.6.1.1, 2.6.1.57, 2.6.1.9). Catalysed by aspartate aminotransferase: aatB, aatA; histidinol-phosphate aminotransferase: hisC4, hisC2, hisC3, hisC1; aromatic-amino-acid transaminase: SM2011_c00387.

## Further reactions
- L-Arogenate => L-Phenylalanine. L-Arogenate <=> L-Phenylalanine + H2O + CO2 (R00691, EC 4.2.1.51). Catalysed by prephenate dehydratase: pheA.
- 3-Dehydroshikimate => 3,4-Dihydroxybenzoate. 3-Dehydroshikimate <=> 3,4-Dihydroxybenzoate + H2O (R01627, EC 4.2.1.118). Catalysed by 3-dehydroshikimate dehydratase: SM2011_b20581.
- Shikimate <=> 3-Dehydroshikimate. Shikimate + NAD+ <=> 3-Dehydroshikimate + NADH + H+ (R06847, EC 1.1.1.24). Catalysed by quinate/shikimate dehydrogenase (NAD+): aroE2 (SM2011_b20037).
- Indoleglycerol phosphate <=> Indole. Indoleglycerol phosphate <=> Indole + D-Glyceraldehyde 3-phosphate (R02340, EC 4.2.1.20). Catalysed by tryptophan synthase alpha chain: trpA; tryptophan synthase beta chain: trpB.
- Indole => L-Tryptophan. L-Serine + Indole <=> L-Tryptophan + H2O (R00674, EC 4.2.1.20). Catalysed by tryptophan synthase alpha chain: trpA; tryptophan synthase beta chain: trpB.
- Quinate <=> 3-Dehydroquinate. Quinate + NAD+ <=> 3-Dehydroquinate + NADH + H+ (R01872, EC 1.1.1.24). Catalysed by quinate/shikimate dehydrogenase (NAD+): aroE2.

Name of this pathway: Phenylalanine, tyrosine and tryptophan biosynthesis - Sinorhizobium meliloti 2011
KEGG pathway smel00400
Class: Metabolism > Amino acid metabolism

## Modules complete in this genome
- Shikimate pathway, phosphoenolpyruvate + erythrose-4P => chorismate (M00022)
- Tryptophan biosynthesis, chorismate => tryptophan (M00023)
- Phenylalanine biosynthesis, chorismate => phenylpyruvate => phenylalanine (M00024)
- Tyrosine biosynthesis, chorismate => arogenate => tyrosine (M00040)
